A KEGG organism pathway
Organism: Limnohabitans sp. DCL3 (Prokaryotes > Bacteria > Betaproteobacteria > Limnohabitans)
The steps and any description are KEGG's general ones. This genome's genes are matched to them by orthology.
Only part of this genome's gene assignments is listed here.

## Reaction sequence 1 (genes listed for only part of it)
(1) Oxaloacetate + Acetyl-CoA => Citrate. Reaction R00351.
(2) Citrate => Isocitrate. Citrate <=> cis-Aconitate + H2O (R01325, EC 4.2.1.3). Catalysed by aconitate hydratase 2 / 2-methylisocitrate dehydratase: acnB (ACHEXK_03500). Then: Isocitrate <=> cis-Aconitate + H2O (R01900, EC 4.2.1.3). Catalysed by aconitate hydratase 2 / 2-methylisocitrate dehydratase: acnB. Alternatively: Citrate <=> Isocitrate (R01324, EC 4.2.1.3). Catalysed by aconitate hydratase 2 / 2-methylisocitrate dehydratase: acnB.
(3) Isocitrate => 2-Oxoglutarate. Reaction R01899 then R00268 or R00267 or R00709.

## Further reactions
Pyruvate => (S)-2-Acetolactate. (S)-2-Acetolactate + CO2 <=> 2 Pyruvate (R00226, EC 2.2.1.6). Catalysed by acetolactate synthase I/III small subunit: ilvN (ACHEXK_08945).
2-Oxobutanoate => (S)-2-Aceto-2-hydroxybutanoate. Pyruvate + 2-Oxobutanoate <=> (S)-2-Aceto-2-hydroxybutanoate + CO2 (R08648, EC 2.2.1.6). Catalysed by acetolactate synthase I/III small subunit: ilvN.
L-Glutamate => N-Acetyl-L-glutamate. Acetyl-CoA + L-Glutamate <=> CoA + N-Acetyl-L-glutamate (R00259, EC 2.3.1.1). Catalysed by amino-acid N-acetyltransferase: argA (ACHEXK_08530).
N-Acetyl-L-glutamate => N-Acetyl-L-glutamate 5-phosphate. ATP + N-Acetyl-L-glutamate <=> ADP + N-Acetyl-L-glutamate 5-phosphate (R02649, EC 2.7.2.8). Catalysed by acetylglutamate kinase: argB (ACHEXK_01195).
(R)-2-Methylmalate => 2-Methylmaleate. (R)-2-Methylmalate <=> 2-Methylmaleate + H2O (R03896, EC 4.2.1.35). Catalysed by 3-isopropylmalate/(R)-2-methylmalate dehydratase small subunit: leuD (ACHEXK_03440).
2-Methylmaleate => D-erythro-3-Methylmalate. 2-Methylmaleate + H2O <=> D-erythro-3-Methylmalate (R03898, EC 4.2.1.35). Catalysed by 3-isopropylmalate/(R)-2-methylmalate dehydratase small subunit: leuD.
D-erythro-3-Methylmalate => 2-Oxobutanoate. 2-Oxobutanoate + CO2 + NADH + H+ <=> D-erythro-3-Methylmalate + NAD+ (R00994, EC 1.1.1.85). Catalysed by 3-isopropylmalate dehydrogenase: leuB (ACHEXK_03435).
alpha-Isopropylmalate => 2-Isopropylmaleate. alpha-Isopropylmalate <=> 2-Isopropylmaleate + H2O (R03968, EC 4.2.1.33). Catalysed by 3-isopropylmalate/(R)-2-methylmalate dehydratase small subunit: leuD.
2-Isopropylmaleate => (2R,3S)-3-Isopropylmalate. (2R,3S)-3-Isopropylmalate <=> 2-Isopropylmaleate + H2O (R04001, EC 4.2.1.33). Catalysed by 3-isopropylmalate/(R)-2-methylmalate dehydratase small subunit: leuD.
(2R,3S)-3-Isopropylmalate => (2S)-2-Isopropyl-3-oxosuccinate. (2R,3S)-3-Isopropylmalate + NAD+ <=> (2S)-2-Isopropyl-3-oxosuccinate + NADH + H+ (R04426, EC 1.1.1.85). Catalysed by 3-isopropylmalate dehydrogenase: leuB.
2-Oxoglutarate => Succinyl-CoA. 2-Oxoglutarate + CoA + NAD+ <=> Succinyl-CoA + CO2 + NADH + H+ (R08549, EC 1.2.1.105). Catalysed by dihydrolipoyl dehydrogenase: lpdA (ACHEXK_06380), lpdA (ACHEXK_06840).
2-Oxoadipate => Glutaryl-CoA. 2-Oxoadipate + CoA + NAD+ <=> Glutaryl-CoA + CO2 + NADH + H+ (R01933, EC 1.2.1.-). Catalysed by dihydrolipoyl dehydrogenase: lpdA.
Pyruvate => Acetyl-CoA. Pyruvate + CoA + NAD+ <=> Acetyl-CoA + CO2 + NADH + H+ (R00209, EC 1.2.1.104). Catalysed by pyruvate dehydrogenase E1 component: aceE (ACHEXK_06850); dihydrolipoyl dehydrogenase: lpdA.
3-Methyl-2-oxobutanoic acid => 2-Methylpropanoyl-CoA. 3-Methyl-2-oxobutanoic acid + CoA + NAD+ <=> 2-Methylpropanoyl-CoA + CO2 + NADH + H+ (R01210, EC 1.2.1.25). Catalysed by dihydrolipoyl dehydrogenase: lpdA.
(S)-3-Methyl-2-oxopentanoic acid => (S)-2-Methylbutanoyl-CoA. (S)-3-Methyl-2-oxopentanoic acid + CoA + NAD+ <=> (S)-2-Methylbutanoyl-CoA + CO2 + NADH + H+ (R03171, EC 1.2.1.25). Catalysed by dihydrolipoyl dehydrogenase: lpdA.
alpha-Isopropylmalate => (2R,3S)-3-Isopropylmalate. (2R,3S)-3-Isopropylmalate <=> alpha-Isopropylmalate (R10170, EC 4.2.1.33). Catalysed by 3-isopropylmalate/(R)-2-methylmalate dehydratase small subunit: leuD.
(2R,3S)-3-Isopropylmalate => 4-Methyl-2-oxopentanoate. (2R,3S)-3-Isopropylmalate + NAD+ <=> 4-Methyl-2-oxopentanoate + CO2 + NADH + H+ (R10052, EC 1.1.1.85). Catalysed by 3-isopropylmalate dehydrogenase: leuB.
4-Methyl-2-oxopentanoate => 3-Methylbutanoyl-CoA. 4-Methyl-2-oxopentanoate + CoA + NAD+ <=> 3-Methylbutanoyl-CoA + CO2 + NADH + H+ (R01651, EC 1.2.1.25). Catalysed by dihydrolipoyl dehydrogenase: lpdA.

This pathway is 2-Oxocarboxylic acid metabolism - Limnohabitans sp. DCL3.
KEGG pathway lik01210
Class: Pathway map

2-Oxocarboxylic acids, also called 2-oxo acids and alpha-keto acids, are the most elementary set of metabolites that includes pyruvate (2-oxopropanoate), 2-oxobutanoate, oxaloacetate (2-oxosuccinate) and 2-oxoglutarate. This diagram illustrates the architecture of chain extension and modification reaction modules for 2-oxocarboxylic acids. The chain extension module RM001 is a tricarboxylic pathway where acetyl-CoA derived carbon is used to extend the chain length by one. The chain modification modules RM002 (including RM032) and RM033, together with a reductive amination step (RC00006 or RC00036), generate basic and branched-chain amino acids, respectively. The modification module RM030 is used in the biosynthesis of glucosinolates, a class of plant secondary metabolites, for conversion to oxime followed by addition of thio-glucose moiety. Furthermore, the chain extension from 2-oxoadipate to 2-oxosuberate is followed by coenzyme B biosynthesis in methonogenic archaea.

## Modules complete in this genome
Citrate cycle, first carbon oxidation, oxaloacetate => 2-oxoglutarate (M00010)
